(aminomethyl)phosphonate degradation in an organism or community that the file does not name
Subsystem of filtered-Reactions.tbl (DriesClose/Validation-PaRMMoSaHN), a genome-scale metabolic model of an organism or community that the file does not name. It holds 4 reactions and 2 genes.

1. AMP:diphosphate phospho-D-ribosyltransferase, EC 2.4.2.7
   PRPP + Adenine → H+ + AMP + PPi  (cytosol)
   Genes: NOEMGP_18000

2. GMP:diphosphate 5-phospho-alpha-D-ribosyltransferase, EC 2.4.2.22
   PRPP + Guanine → H+ + PPi + GMP  (cytosol)
   Genes: NOEMGP_08890 or NOEMGP_18000

3. 1-(5'-Phosphoribosyl)-5-amino-4-imidazolecarboxamide:pyrophosphate phosphoribosyltransferase, EC 2.4.2.7
   PRPP + 5-Amino-4-imidazolecarboxyamide → H+ + PPi + AICAR  (cytosol)
   Genes: NOEMGP_18000

4. adenine phosphoribosyltransferase, EC 2.4.2.7
   H+ + PPi + AICAR ⇌ PRPP + C04051  (cytosol)
   Genes: NOEMGP_18000